Microbial metabolism in diverse environments - Sinorhizobium chiapasense (part 2 of 2)
KEGG pathway schp01120
Organism: Sinorhizobium chiapasense (Prokaryotes > Bacteria > Alphaproteobacteria > Sinorhizobium)
The steps and any description are KEGG's general ones. This genome's genes are matched to them by orthology.

Further reactions:
Precorrin 2 <=> Sirohydrochlorin. Precorrin 2 + NAD+ <=> Sirohydrochlorin + NADH + H+ (R03947, EC 1.3.1.76). Catalysed by uroporphyrin-III C-methyltransferase / precorrin-2 dehydrogenase / sirohydrochlorin ferrochelatase: cysG, RB548_31345.
Isocitrate <=> Glyoxylate. Isocitrate <=> Succinate + Glyoxylate (R00479, EC 4.1.3.1). Catalysed by isocitrate/methylisocitrate lyase: aceA (RB548_01705).
3-Phospho-D-glycerate <=> 3-Phosphonooxypyruvate. 3-Phospho-D-glycerate + NAD+ <=> 3-Phosphonooxypyruvate + NADH + H+ (R01513, EC 1.1.1.95). Catalysed by D-3-phosphoglycerate dehydrogenase / 2-oxoglutarate reductase: serA (RB548_15325).
Glycerone phosphate <=> Methylglyoxal. Glycerone phosphate <=> Methylglyoxal + Orthophosphate (R01016, EC 4.2.3.3). Catalysed by methylglyoxal synthase: RB548_19355.
D-Fructose 6-phosphate <=> D-Erythrose 4-phosphate. D-Fructose 6-phosphate + Orthophosphate <=> Acetyl phosphate + D-Erythrose 4-phosphate + H2O (R00761, EC 4.1.2.22). Catalysed by xylulose-5-phosphate/fructose-6-phosphate phosphoketolase: RB548_11345.
D-Fructose 6-phosphate <=> D-Fructose 1,6-bisphosphate. Diphosphate + D-Fructose 6-phosphate <=> Orthophosphate + D-Fructose 1,6-bisphosphate (R00764, EC 2.7.1.90). Catalysed by diphosphate-dependent phosphofructokinase: RB548_12590.
D-Ribose 5-phosphate <=> 5-Phospho-alpha-D-ribose 1-diphosphate. ATP + D-Ribose 5-phosphate <=> AMP + 5-Phospho-alpha-D-ribose 1-diphosphate (R01049, EC 2.7.6.1). Catalysed by ribose-phosphate pyrophosphokinase: RB548_13375.
D-Lysine <=> 6-Amino-2-oxohexanoate. D-Lysine + 2-Oxo acid <=> 6-Amino-2-oxohexanoate + D-Amino acid (R02851, EC 2.6.1.21). Catalysed by D-alanine transaminase: RB548_06515.
L-Serine <=> O-Acetyl-L-serine. L-Serine + Acetyl-CoA <=> O-Acetyl-L-serine + CoA (R00586, EC 2.3.1.30). Catalysed by serine O-acetyltransferase: cysE (RB548_06610).
Hydrogen sulfide + O-Acetyl-L-serine <=> Acetate + L-Cysteine. O-Acetyl-L-serine + Hydrogen sulfide <=> L-Cysteine + Acetate (R00897, EC 2.5.1.47). Catalysed by cysteine synthase: RB548_07435, RB548_14005, cysK (RB548_20460).
L-Serine <=> 5,10-Methylenetetrahydromethanopterin. L-Serine + 5,6,7,8-Tetrahydromethanopterin <=> 5,10-Methylenetetrahydromethanopterin + Glycine + H2O (R09099, EC 2.1.2.1). Catalysed by glycine hydroxymethyltransferase: glyA.
2-Phospho-D-glycerate <=> 3-Phospho-D-glycerate (R01518, EC 5.4.2.11, 5.4.2.12). Catalysed by 2,3-bisphosphoglycerate-dependent phosphoglycerate mutase: RB548_19375; 2,3-bisphosphoglycerate-independent phosphoglycerate mutase: gpmI (RB548_27300).
alpha-D-Glucose 6-phosphate <=> beta-D-Fructose 6-phosphate (R02740, EC 5.3.1.9). Catalysed by glucose-6-phosphate isomerase: pgi.
Homogentisate <=> 4-Maleylacetoacetate. Homogentisate + Oxygen <=> 4-Maleylacetoacetate (R02519, EC 1.13.11.5). Catalysed by homogentisate 1,2-dioxygenase: hmgA (RB548_16460).
4-Maleylacetoacetate <=> 4-Fumarylacetoacetate (R03181, EC 5.2.1.2). Catalysed by maleylacetoacetate isomerase: maiA (RB548_16450).
3-Fumarylpyruvate <=> Fumarate + Pyruvate. 3-Fumarylpyruvate + H2O <=> Fumarate + Pyruvate (R01085, EC 3.7.1.20). Catalysed by fumarylpyruvate hydrolase: RB548_08770, RB548_26620.
4-Hydroxybenzoate <=> Phenol. 4-Hydroxybenzoate <=> Phenol + CO2 (R01238, EC 4.1.1.61). Catalysed by flavin prenyltransferase: RB548_31940.
3,4-Dihydroxybenzoate <=> 3-Carboxy-cis,cis-muconate. 3,4-Dihydroxybenzoate + Oxygen <=> 3-Carboxy-cis,cis-muconate (R01631, EC 1.13.11.3). Catalysed by protocatechuate 3,4-dioxygenase, alpha subunit: pcaG (RB548_25745); protocatechuate 3,4-dioxygenase, beta subunit: pcaH (RB548_25740).
Formate <=> CO2. Formate + NAD+ <=> H+ + CO2 + NADH (R00519, EC 1.17.1.9). Catalysed by formate dehydrogenase: RB548_17040; formate dehydrogenase major subunit: fdhF (RB548_17115), fdnG (RB548_24890); formate dehydrogenase iron-sulfur subunit: RB548_17120, fdxH (RB548_24895); formate dehydrogenase subunit delta: RB548_17105; formate dehydrogenase subunit gamma: RB548_17125, RB548_24900.
4-Hydroxybenzoate <=> 3,4-Dihydroxybenzoate. 4-Hydroxybenzoate + Oxygen + NADPH + H+ <=> 3,4-Dihydroxybenzoate + NADP+ + H2O (R01298, EC 1.14.13.2). Catalysed by p-hydroxybenzoate 3-monooxygenase: pobA (RB548_25125).
2,3-Dihydroxytoluene <=> 2-Hydroxy-6-keto-2,4-heptadienoate. 2,3-Dihydroxytoluene + Oxygen <=> 2-Hydroxy-6-keto-2,4-heptadienoate (R04089, EC 1.13.11.2). Catalysed by catechol 2,3-dioxygenase: RB548_03725.
Formaldehyde <=> S-(Hydroxymethyl)glutathione. Glutathione + Formaldehyde <=> S-(Hydroxymethyl)glutathione (R06982, EC 4.4.1.22). Catalysed by S-(hydroxymethyl)glutathione synthase: gfa (RB548_11415), gfa (RB548_19100), gfa (RB548_31700).
S-(Hydroxymethyl)glutathione <=> S-Formylglutathione. S-(Hydroxymethyl)glutathione + NAD+ <=> S-Formylglutathione + NADH + H+ (R06983, EC 1.1.1.284). Catalysed by S-(hydroxymethyl)glutathione dehydrogenase / alcohol dehydrogenase: RB548_06155, RB548_31740.
S-Formylglutathione <=> Formate. S-Formylglutathione + H2O <=> Formate + Glutathione (R00527, EC 3.1.2.12). Catalysed by S-formylglutathione hydrolase: fghA (RB548_06140), fghA (RB548_31735).
N-Methyl-L-glutamate <=> Formaldehyde. N-Methyl-L-glutamate + Acceptor + H2O <=> L-Glutamate + Formaldehyde + Reduced acceptor (R00609, EC 1.5.99.5). Catalysed by methylglutamate dehydrogenase subunit A: RB548_14445, RB548_29210; methylglutamate dehydrogenase subunit B: RB548_14440, RB548_29205; methylglutamate dehydrogenase subunit C: RB548_14435, RB548_29200; methylglutamate dehydrogenase subunit D: RB548_14430, RB548_29195.
D-Gluconic acid <=> 6-Phospho-D-gluconate. ATP + D-Gluconic acid <=> ADP + 6-Phospho-D-gluconate (R01737, EC 2.7.1.12). Catalysed by gluconokinase: RB548_28990, RB548_31255.
L-Aspartate 4-semialdehyde <=> (2S,4S)-4-Hydroxy-2,3,4,5-tetrahydrodipicolinate. L-Aspartate 4-semialdehyde + Pyruvate <=> (2S,4S)-4-Hydroxy-2,3,4,5-tetrahydrodipicolinate + H2O (R10147, EC 4.3.3.7). Catalysed by 4-hydroxy-tetrahydrodipicolinate synthase: dapA (RB548_04495), dapA (RB548_15880), RB548_18990, RB548_22710, RB548_29625, RB548_31535.
5-Hydroxyectoine <=> (2S,3S)-2-Acetamido-3-hydroxy-4-aminobutyrate. 5-Hydroxyectoine + H2O <=> (2S,3S)-2-Acetamido-3-hydroxy-4-aminobutyrate (R13638, EC 3.5.4.44). Catalysed by ectoine hydrolase: doeA, RB548_29220.
(2S,3S)-2-Acetamido-3-hydroxy-4-aminobutyrate <=> 4-Amino-L-allothreonine. (2S,3S)-2-Acetamido-3-hydroxy-4-aminobutyrate + H2O <=> 4-Amino-L-allothreonine + Acetate (R13639, EC 3.5.1.125). Catalysed by N2-acetyl-L-2,4-diaminobutanoate deacetylase: doeB.
2-Oxohept-3-enedioate <=> 2,4-Dihydroxyhept-2-enedioate. 2-Oxohept-3-enedioate + H2O <=> 2,4-Dihydroxyhept-2-enedioate (R04132, EC 4.2.1.-). Catalysed by 2-oxo-hept-3-ene-1,7-dioate hydratase: RB548_28245.
3-Hydroxypimeloyl-CoA <=> 3-Oxopimeloyl-CoA. 3-Hydroxypimeloyl-CoA + NAD+ <=> 3-Oxopimeloyl-CoA + NADH + H+ (R05305, EC 1.1.1.35). Catalysed by 3-hydroxyacyl-CoA dehydrogenase / enoyl-CoA hydratase / 3-hydroxybutyryl-CoA epimerase: RB548_00835.
Xanthine <=> Urate. Xanthine + NAD+ + H2O <=> Urate + NADH + H+ (R02103, EC 1.17.1.4). Catalysed by xanthine dehydrogenase YagR molybdenum-binding subunit: RB548_09410, RB548_30135; xanthine dehydrogenase YagS FAD-binding subunit: RB548_09415, RB548_30130; xanthine dehydrogenase small subunit: xdhA (RB548_13755), xdhA (RB548_29570); xanthine dehydrogenase large subunit: xdhB (RB548_13760), xdhB (RB548_29565); xanthine dehydrogenase YagT iron-sulfur-binding subunit: RB548_09420, RB548_30125.
5-Hydroxyisourate <=> 5-Hydroxy-2-oxo-4-ureido-2,5-dihydro-1H-imidazole-5-carboxylate. 5-Hydroxyisourate + H2O <=> 5-Hydroxy-2-oxo-4-ureido-2,5-dihydro-1H-imidazole-5-carboxylate (R06601, EC 3.5.2.17). Catalysed by 5-hydroxyisourate hydrolase: uraH (RB548_13785), uraH (RB548_29575).
(S)-Allantoin <=> Allantoate. (S)-Allantoin + H2O <=> Allantoate (R02425, EC 3.5.2.5). Catalysed by allantoinase: RB548_12830; allantoinase: puuE (RB548_13800), puuE (RB548_29580).
Urea <=> HCO3- + Ammonia. Urea + 2 H2O <=> HCO3- + 2 Ammonia (R13420, EC 3.5.1.5). Catalysed by urease subunit alpha: ureC (RB548_14355); urease subunit beta: RB548_14370; urease subunit gamma: RB548_14380.
Ammonia <=> L-Glutamine. ATP + L-Glutamate + Ammonia <=> ADP + Orthophosphate + L-Glutamine (R00253, EC 6.3.1.2). Catalysed by glutamine synthetase: RB548_01670, glnA (RB548_07285), RB548_12720, RB548_26350.
(S)-Ureidoglycine <=> (S)-Ureidoglycolate. (S)-Ureidoglycine + H2O <=> (S)-Ureidoglycolate + Ammonia (R05554, EC 3.5.3.26). Catalysed by (S)-ureidoglycine aminohydrolase: RB548_16510.
(S)-Allantoin <=> (R)(-)-Allantoin (R03925, EC 5.1.99.3). Catalysed by allantoin racemase: RB548_29425.
Acrylic acid <=> Propenoyl-CoA. Acetyl-CoA + Acrylic acid <=> Acetate + Propenoyl-CoA (R05509, EC 2.8.3.12). Catalysed by glutaconate CoA-transferase, subunit A: RB548_25680; glutaconate CoA-transferase, subunit B: RB548_25675.
Acrylic acid <=> Acrylamide. Acrylic acid + Ammonia <=> Acrylamide + H2O (R05551, EC 3.5.1.4). Catalysed by amidase: RB548_22300.
Acrylamide <=> Acrylonitrile. Acrylamide <=> Acrylonitrile + H2O (R05379, EC 4.2.1.84). Catalysed by nitrile hydratase subunit alpha: nthA (RB548_12110); nitrile hydratase subunit beta: nthB (RB548_12105).
3'-Phosphoadenylyl sulfate <=> Adenylyl sulfate. 3'-Phosphoadenylyl sulfate + H2O <=> Adenylyl sulfate + Orthophosphate (R00508, EC 3.1.3.7). Catalysed by 3'(2'), 5'-bisphosphate nucleotidase: cysQ (RB548_14450), cysQ (RB548_31070).
O-Succinyl-L-homoserine + Hydrogen sulfide <=> L-Homocysteine + Succinate (R01288, EC 2.5.1.-). Catalysed by O-succinylhomoserine sulfhydrylase: RB548_00770.
3-Oxoadipate <=> 2-Maleylacetate. 3-Oxoadipate + NAD+ <=> 2-Maleylacetate + NADH + H+ (R02988, EC 1.3.1.32). Catalysed by maleylacetate reductase: RB548_27040.
3-Oxoadipate <=> 2-Maleylacetate. 3-Oxoadipate + NADP+ <=> 2-Maleylacetate + NADPH + H+ (R02989, EC 1.3.1.32). Catalysed by maleylacetate reductase: RB548_27040.
Methanethiol <=> Hydrogen sulfide. Methanethiol + Oxygen + H2O <=> Hydrogen sulfide + Formaldehyde + Hydrogen peroxide (R01851, EC 1.8.3.4). Catalysed by methanethiol oxidase: RB548_25860.
Nitrogen <=> Ammonia. 16 ATP + Nitrogen + 8 Reduced ferredoxin + 8 H+ + 16 H2O <=> 16 Orthophosphate + 16 ADP + 8 Oxidized ferredoxin + 2 Ammonia + Hydrogen (R05185, EC 1.18.6.1). Catalysed by nitrogenase molybdenum-iron protein alpha chain: nifD; nitrogenase iron protein NifH: nifH; nitrogenase molybdenum-iron protein beta chain: nifK.
Thiosulfate <=> Sulfite. Thiosulfate + Cyanide ion <=> Sulfite + Thiocyanate (R01931, EC 2.8.1.1). Catalysed by thiosulfate/3-mercaptopyruvate sulfurtransferase: sseA (RB548_07425).
D-Glucose 1-phosphate <=> UDP-glucose. UTP + D-Glucose 1-phosphate <=> Diphosphate + UDP-glucose (R00289, EC 2.7.7.9). Catalysed by UTP--glucose-1-phosphate uridylyltransferase: galU (RB548_15760), RB548_27370.
UDP-glucose <=> UDP-glucuronate. UDP-glucose + H2O + 2 NAD+ <=> UDP-glucuronate + 2 NADH + 2 H+ (R00286, EC 1.1.1.22). Catalysed by UDPglucose 6-dehydrogenase: rkpK (RB548_04575).
O-Phospho-L-serine <=> L-Serine. O-Phospho-L-serine + H2O <=> L-Serine + Orthophosphate (R00582, EC 3.1.3.3). Catalysed by phosphoserine phosphatase: serB (RB548_12210).
Ethanol <=> Acetaldehyde. Ethanol + NADP+ <=> Acetaldehyde + NADPH + H+ (R00746, EC 1.1.1.2). Catalysed by alcohol dehydrogenase (NADP+): RB548_15185.
Ethanol <=> Acetaldehyde. Ethanol + NAD+ <=> Acetaldehyde + NADH + H+ (R00754, EC 1.1.1.1). Catalysed by S-(hydroxymethyl)glutathione dehydrogenase / alcohol dehydrogenase: RB548_06155, RB548_31740; alcohol dehydrogenase, propanol-preferring: adhP (RB548_02515), RB548_03610, adhP (RB548_10530), RB548_31355.
D-Fructose 1-phosphate <=> Glycerone phosphate. D-Fructose 1-phosphate <=> Glycerone phosphate + D-Glyceraldehyde (R02568, EC 4.1.2.13). Catalysed by fructose-bisphosphate aldolase, class I: RB548_15530; fructose-bisphosphate aldolase, class II: fba.
alpha-D-Glucose <=> beta-D-Glucose (R01602, EC 5.1.3.3). Catalysed by aldose 1-epimerase: RB548_10995, RB548_17685.
beta-D-Glucose <=> beta-D-Glucose 6-phosphate. ATP + beta-D-Glucose <=> ADP + beta-D-Glucose 6-phosphate (R01600, EC 2.7.1.2). Catalysed by glucokinase: RB548_19360.
alpha-D-Glucose <=> alpha-D-Glucose 6-phosphate. ATP + alpha-D-Glucose <=> ADP + alpha-D-Glucose 6-phosphate (R01786, EC 2.7.1.2). Catalysed by glucokinase: RB548_19360.
D-Glucose 1-phosphate <=> alpha-D-Glucose 6-phosphate (R00959, EC 5.4.2.2). Catalysed by phosphoglucomutase: RB548_15970.
Butanoyl-CoA <=> Crotonoyl-CoA. Butanoyl-CoA + FAD <=> FADH2 + Crotonoyl-CoA (R01175, EC 1.3.8.1). Catalysed by butyryl-CoA dehydrogenase: RB548_22785.
myo-Inositol <=> 2,4,6/3,5-Pentahydroxycyclohexanone. myo-Inositol + NAD+ <=> 2,4,6/3,5-Pentahydroxycyclohexanone + NADH + H+ (R01183, EC 1.1.1.18). Catalysed by myo-inositol 2-dehydrogenase / D-chiro-inositol 1-dehydrogenase: iolG (RB548_13925), RB548_23120, RB548_31590.
2,4,6/3,5-Pentahydroxycyclohexanone <=> 3D-3,5/4-Trihydroxycyclohexane-1,2-dione. 2,4,6/3,5-Pentahydroxycyclohexanone <=> 3D-3,5/4-Trihydroxycyclohexane-1,2-dione + H2O (R02782, EC 4.2.1.44). Catalysed by inosose dehydratase: iolE (RB548_20530), RB548_25295.
3D-3,5/4-Trihydroxycyclohexane-1,2-dione <=> 5-Deoxy-D-glucuronate. 3D-3,5/4-Trihydroxycyclohexane-1,2-dione + H2O <=> 5-Deoxy-D-glucuronate (R08603, EC 3.7.1.22). Catalysed by 3D-(3,5/4)-trihydroxycyclohexane-1,2-dione acylhydrolase (decyclizing): iolD (RB548_20535).
5-Deoxy-D-glucuronate <=> 2-Deoxy-5-keto-D-gluconic acid (R08503, EC 5.3.1.30). Catalysed by 5-deoxy-glucuronate isomerase: iolB (RB548_20525).
2-Deoxy-5-keto-D-gluconic acid <=> 2-Deoxy-5-keto-D-gluconic acid 6-phosphate. 2-Deoxy-5-keto-D-gluconic acid + ATP <=> 2-Deoxy-5-keto-D-gluconic acid 6-phosphate + ADP (R05661, EC 2.7.1.92). Catalysed by 5-dehydro-2-deoxygluconokinase: iolC (RB548_20540).
Benzoyl phosphate <=> Benzoate. Benzoyl phosphate + H2O <=> Benzoate + Orthophosphate (R01421, EC 3.6.1.7). Catalysed by acylphosphatase: RB548_25665.
D-Glucuronate <=> D-Fructuronate (R01482, EC 5.3.1.12). Catalysed by glucuronate isomerase: uxaC.
Pyridoxine <=> Pyridoxal. Pyridoxine + NADP+ <=> Pyridoxal + NADPH + H+ (R01708, EC 1.1.1.65). Catalysed by pyridoxine 4-dehydrogenase: RB548_20000.
Pyridoxamine <=> Pyridoxal. Pyridoxamine + H2O + Oxygen <=> Pyridoxal + Ammonia + Hydrogen peroxide (R01710, EC 1.4.3.5). Catalysed by pyridoxamine 5'-phosphate oxidase: pdxH (RB548_03165).
Pyridoxine <=> Pyridoxal. Pyridoxine + Oxygen <=> Pyridoxal + Hydrogen peroxide (R01711, EC 1.4.3.5). Catalysed by pyridoxamine 5'-phosphate oxidase: pdxH.
L-Homoserine <=> O-Phospho-L-homoserine. ATP + L-Homoserine <=> ADP + O-Phospho-L-homoserine (R01771, EC 2.7.1.39). Catalysed by homoserine kinase type II: RB548_03260.
O-Phospho-L-homoserine <=> L-Threonine. O-Phospho-L-homoserine + H2O <=> L-Threonine + Orthophosphate (R01466, EC 4.2.3.1). Catalysed by threonine synthase: thrC (RB548_03300).
L-Threonine <=> Glycine. L-Threonine <=> Glycine + Acetaldehyde (R00751, EC 4.1.2.48). Catalysed by threonine aldolase: RB548_15790.
L-Homoserine <=> L-Aspartate 4-semialdehyde. L-Homoserine + NAD+ <=> L-Aspartate 4-semialdehyde + NADH + H+ (R01773, EC 1.1.1.3). Catalysed by homoserine dehydrogenase: RB548_06975.
L-Homoserine <=> L-Aspartate 4-semialdehyde. L-Homoserine + NADP+ <=> L-Aspartate 4-semialdehyde + NADPH + H+ (R01775, EC 1.1.1.3). Catalysed by homoserine dehydrogenase: RB548_06975.
L-Homoserine <=> O-Succinyl-L-homoserine. Succinyl-CoA + L-Homoserine <=> CoA + O-Succinyl-L-homoserine (R01777, EC 2.3.1.46). Catalysed by homoserine O-succinyltransferase/O-acetyltransferase: metA (RB548_17695).
L-Rhamnose <=> L-Rhamnulose (R02437, EC 5.3.1.14). Catalysed by L-rhamnose isomerase / sugar isomerase: rhaI (RB548_01270).
2,4-Diketo-3-deoxy-L-fuconate <=> (S)-Lactate. 2,4-Diketo-3-deoxy-L-fuconate + H2O <=> (S)-Lactate + Pyruvate (R10691, EC 3.7.1.26). Catalysed by 2,4-didehydro-3-deoxy-L-rhamnonate hydrolase: RB548_25920.
D-Mannonate <=> D-Fructuronate. D-Mannonate + NAD+ <=> D-Fructuronate + NADH + H+ (R02454, EC 1.1.1.57). Catalysed by fructuronate reductase: RB548_24965.
N-Succinyl-LL-2,6-diaminoheptanedioate <=> LL-2,6-Diaminoheptanedioate. N-Succinyl-LL-2,6-diaminoheptanedioate + H2O <=> Succinate + LL-2,6-Diaminoheptanedioate (R02734, EC 3.5.1.18). Catalysed by succinyl-diaminopimelate desuccinylase: dapE (RB548_00295).
LL-2,6-Diaminoheptanedioate <=> meso-2,6-Diaminoheptanedioate (R02735, EC 5.1.1.7). Catalysed by diaminopimelate epimerase: dapF (RB548_17850).
meso-2,6-Diaminoheptanedioate <=> L-Lysine. meso-2,6-Diaminoheptanedioate <=> L-Lysine + CO2 (R00451, EC 4.1.1.20). Catalysed by diaminopimelate decarboxylase: lysA (RB548_14995).
Vanillate <=> 5-Carboxyvanillic acid. 5-Carboxyvanillic acid <=> Vanillate + CO2 (R09278). Catalysed by 5-carboxyvanillate decarboxylase: RB548_27135.
2-Carboxy-2,5-dihydro-5-oxofuran-2-acetate <=> 3-Carboxy-cis,cis-muconate (R03307, EC 5.5.1.2). Catalysed by 3-carboxy-cis,cis-muconate cycloisomerase: RB548_25750.
2-Carboxy-2,5-dihydro-5-oxofuran-2-acetate <=> 2-Oxo-2,3-dihydrofuran-5-acetate. 2-Carboxy-2,5-dihydro-5-oxofuran-2-acetate <=> 2-Oxo-2,3-dihydrofuran-5-acetate + CO2 (R03470, EC 4.1.1.44). Catalysed by 4-carboxymuconolactone decarboxylase: pcaC (RB548_25735).
3-Hydroxy-3-(4-methylpent-3-en-1-yl)glutaryl-CoA <=> 7-Methyl-3-oxo-6-octenoyl-CoA. 3-Hydroxy-3-(4-methylpent-3-en-1-yl)glutaryl-CoA <=> 7-Methyl-3-oxo-6-octenoyl-CoA + Acetate (R08090, EC 4.1.3.4). Catalysed by hydroxymethylglutaryl-CoA lyase: RB548_31205.
(2E)-5-Methylhexa-2,4-dienoyl-CoA <=> 3-Hydroxy-5-methylhex-4-enoyl-CoA. (2E)-5-Methylhexa-2,4-dienoyl-CoA + H2O <=> 3-Hydroxy-5-methylhex-4-enoyl-CoA (R08093, EC 4.2.1.17). Catalysed by enoyl-CoA hydratase: RB548_20605; 3-hydroxyacyl-CoA dehydrogenase / enoyl-CoA hydratase / 3-hydroxybutyryl-CoA epimerase: RB548_00835.
3-Hydroxy-5-methylhex-4-enoyl-CoA <=> 5-Methyl-3-oxo-4-hexenoyl-CoA. 3-Hydroxy-5-methylhex-4-enoyl-CoA + NAD+ <=> 5-Methyl-3-oxo-4-hexenoyl-CoA + NADH + H+ (R08094, EC 1.1.1.35). Catalysed by 3-hydroxyacyl-CoA dehydrogenase / enoyl-CoA hydratase / 3-hydroxybutyryl-CoA epimerase: RB548_00835.
2-Chloromaleylacetate <=> 2-Maleylacetate. 2-Chloromaleylacetate + NADH <=> 2-Maleylacetate + NAD+ + Cl- (R05355, EC 1.3.1.32). Catalysed by maleylacetate reductase: RB548_27040.
O-Phospho-L-serine <=> 3-Phosphonooxypyruvate. O-Phospho-L-serine + 2-Oxoglutarate <=> 3-Phosphonooxypyruvate + L-Glutamate (R04173, EC 2.6.1.52). Catalysed by phosphoserine aminotransferase: RB548_15330.
2,3,4,5-Tetrahydrodipicolinate <=> (2S,4S)-4-Hydroxy-2,3,4,5-tetrahydrodipicolinate. 2,3,4,5-Tetrahydrodipicolinate + NAD+ + H2O <=> (2S,4S)-4-Hydroxy-2,3,4,5-tetrahydrodipicolinate + NADH + H+ (R04198, EC 1.17.1.8). Catalysed by 4-hydroxy-tetrahydrodipicolinate reductase: dapB (RB548_19370).
2,3,4,5-Tetrahydrodipicolinate <=> (2S,4S)-4-Hydroxy-2,3,4,5-tetrahydrodipicolinate. 2,3,4,5-Tetrahydrodipicolinate + NADP+ + H2O <=> (2S,4S)-4-Hydroxy-2,3,4,5-tetrahydrodipicolinate + NADPH + H+ (R04199, EC 1.17.1.8). Catalysed by 4-hydroxy-tetrahydrodipicolinate reductase: dapB.
2-Bromomaleylacetate <=> 2-Maleylacetate. 2-Bromomaleylacetate + NADH + H+ <=> 2-Maleylacetate + NAD+ + Bromide (R07781, EC 1.3.1.32). Catalysed by maleylacetate reductase: RB548_27040.
2,3,4,5-Tetrahydrodipicolinate <=> N-Succinyl-2-L-amino-6-oxoheptanedioate. Succinyl-CoA + 2,3,4,5-Tetrahydrodipicolinate + H2O <=> CoA + N-Succinyl-2-L-amino-6-oxoheptanedioate (R04365, EC 2.3.1.117). Catalysed by 2,3,4,5-tetrahydropyridine-2,6-dicarboxylate N-succinyltransferase: dapD (RB548_00350).
N-Succinyl-LL-2,6-diaminoheptanedioate <=> N-Succinyl-2-L-amino-6-oxoheptanedioate. N-Succinyl-LL-2,6-diaminoheptanedioate + 2-Oxoglutarate <=> N-Succinyl-2-L-amino-6-oxoheptanedioate + L-Glutamate (R04475, EC 2.6.1.17). Catalysed by acetylornithine/N-succinyldiaminopimelate aminotransferase: RB548_00745.
4-Carboxy-4-hydroxy-2-oxoadipate <=> (1E,3E)-4-Hydroxybuta-1,3-diene-1,2,4-tricarboxylate. 4-Carboxy-4-hydroxy-2-oxoadipate <=> (1E)-4-Oxobut-1-ene-1,2,4-tricarboxylate + H2O (R04478, EC 4.2.1.83). Catalysed by 4-oxalmesaconate hydratase: RB548_27245.
3-Sulfocatechol <=> 2-Hydroxymuconate. 3-Sulfocatechol + Oxygen + H2O <=> 2-Hydroxymuconate + Sulfite (R07795, EC 1.13.11.2). Catalysed by catechol 2,3-dioxygenase: RB548_03725.
Chloroacetaldehyde <=> Chloroacetic acid. Chloroacetaldehyde + NAD+ + H2O <=> Chloroacetic acid + NADH + H+ (R05286, EC 1.2.1.3). Catalysed by aldehyde dehydrogenase (NAD+): RB548_14530, RB548_28330, RB548_29385.
Chloroacetic acid <=> Glycolate. Chloroacetic acid + H2O <=> Glycolate + Hydrochloric acid (R05287, EC 3.8.1.2, 3.8.1.3). Catalysed by 2-haloacid dehalogenase: RB548_03600, RB548_28350; haloacetate dehalogenase: RB548_10760.
trans-3-Chloro-2-propene-1-ol <=> trans-3-Chloroallyl aldehyde. trans-3-Chloro-2-propene-1-ol + NAD+ <=> trans-3-Chloroallyl aldehyde + NADH + H+ (R05233, EC 1.1.1.1). Catalysed by S-(hydroxymethyl)glutathione dehydrogenase / alcohol dehydrogenase: RB548_06155, RB548_31740; alcohol dehydrogenase, propanol-preferring: adhP, RB548_03610, RB548_31355.
trans-3-Chloroallyl aldehyde <=> trans-3-Chloroacrylic acid. trans-3-Chloroallyl aldehyde + H2O <=> trans-3-Chloroacrylic acid + 2 H+ (R05237, EC 1.2.1.3). Catalysed by aldehyde dehydrogenase (NAD+): RB548_14530, RB548_28330, RB548_29385.
cis-3-Chloro-2-propene-1-ol <=> cis-3-Chloroallyl aldehyde. cis-3-Chloro-2-propene-1-ol + NAD+ <=> cis-3-Chloroallyl aldehyde + NADH + H+ (R05234, EC 1.1.1.1). Catalysed by S-(hydroxymethyl)glutathione dehydrogenase / alcohol dehydrogenase: RB548_06155, RB548_31740; alcohol dehydrogenase, propanol-preferring: adhP, RB548_03610, RB548_31355.
cis-3-Chloroallyl aldehyde <=> cis-3-Chloroacrylic acid. cis-3-Chloroallyl aldehyde + H2O <=> cis-3-Chloroacrylic acid + 2 H+ (R05238, EC 1.2.1.3). Catalysed by aldehyde dehydrogenase (NAD+): RB548_14530, RB548_28330, RB548_29385.
4-Hydroxyphthalate <=> 3-Hydroxybenzoate. 4-Hydroxyphthalate <=> 3-Hydroxybenzoate + CO2 (R05375, EC 4.1.1.55). Catalysed by 4,5-dihydroxyphthalate decarboxylase: RB548_27145, RB548_27205.
Fluorene <=> Fluoren-9-ol. Fluorene + Oxygen + NADH + H+ <=> Fluoren-9-ol + NAD+ + H2O (R05422, EC 1.14.12.12, 1.14.12.-). Catalysed by naphthalene 1,2-dioxygenase ferredoxin component: RB548_27175.
Fluorene <=> (+)-(3S,4R)-cis-3,4-Dihydroxy-3,4-dihydrofluorene. Fluorene + Oxygen + NADH + H+ <=> (+)-(3S,4R)-cis-3,4-Dihydroxy-3,4-dihydrofluorene + NAD+ (R05423, EC 1.14.12.12). Catalysed by naphthalene 1,2-dioxygenase ferredoxin component: RB548_27175.
Ethylbenzene <=> Styrene. Ethylbenzene <=> Styrene + 2 H+ (R05424, EC 1.14.12.12). Catalysed by naphthalene 1,2-dioxygenase ferredoxin component: RB548_27175.
3-Vinylcatechol <=> 2-Hydroxy-6-oxoocta-2,4,7-trienoate. 3-Vinylcatechol + Oxygen <=> 2-Hydroxy-6-oxoocta-2,4,7-trienoate (R05404, EC 1.13.11.2). Catalysed by catechol 2,3-dioxygenase: RB548_03725.
Ethylbenzene <=> (S)-1-Phenylethanol. Ethylbenzene + Oxygen + NADH + H+ <=> (S)-1-Phenylethanol + NAD+ + H2O (R05425, EC 1.14.12.12). Catalysed by naphthalene 1,2-dioxygenase ferredoxin component: RB548_27175.
Acetophenone <=> 2-Hydroxyacetophenone. 2 Acetophenone + Oxygen <=> 2 2-Hydroxyacetophenone (R05427, EC 1.14.12.12). Catalysed by naphthalene 1,2-dioxygenase ferredoxin component: RB548_27175.
(S)-1-Phenylethanol <=> Acetophenone. (S)-1-Phenylethanol + Oxygen + NADH + H+ <=> Acetophenone + NAD+ + 2 H2O (R05426, EC 1.14.12.12). Catalysed by naphthalene 1,2-dioxygenase ferredoxin component: RB548_27175.
3-(2,3-Dihydroxyphenyl)propanoate <=> 2-Hydroxy-6-oxonona-2,4-diene-1,9-dioate. 3-(2,3-Dihydroxyphenyl)propanoate + Oxygen <=> 2-Hydroxy-6-oxonona-2,4-diene-1,9-dioate (R04376, EC 1.13.11.16). Catalysed by 2,3-dihydroxyphenylpropionate 1,2-dioxygenase: RB548_23275.
Phenylpropanoate <=> cis-3-(Carboxy-ethyl)-3,5-cyclo-hexadiene-1,2-diol. Phenylpropanoate + Oxygen + NADH + H+ <=> cis-3-(Carboxy-ethyl)-3,5-cyclo-hexadiene-1,2-diol + NAD+ (R06782, EC 1.14.12.19). Catalysed by 3-phenylpropionate/trans-cinnamate dioxygenase ferredoxin reductase component: RB548_02640, RB548_09845, RB548_26650; 3-phenylpropionate/trans-cinnamate dioxygenase ferredoxin component: RB548_09835, RB548_26645.
4-Chlorocatechol <=> 3-Chloro-cis,cis-muconate. 4-Chlorocatechol + Oxygen <=> 3-Chloro-cis,cis-muconate (R04258, EC 1.13.11.1). Catalysed by catechol 1,2-dioxygenase: RB548_28240.
4-Chlorocatechol <=> 5-Chloro-2-hydroxymuconic semialdehyde. 4-Chlorocatechol + Oxygen <=> 5-Chloro-2-hydroxymuconic semialdehyde (R05406, EC 1.13.11.2). Catalysed by catechol 2,3-dioxygenase: RB548_03725.
Lactoyl-CoA <=> (S)-Lactate. Lactoyl-CoA + Acetate <=> (S)-Lactate + Acetyl-CoA (R05508, EC 2.8.3.1). Catalysed by propionate CoA-transferase: RB548_18275.
D-Mannonate <=> 2-Dehydro-3-deoxy-D-gluconate. D-Mannonate <=> 2-Dehydro-3-deoxy-D-gluconate + H2O (R05606, EC 4.2.1.8). Catalysed by mannonate dehydratase: uxuA (RB548_24930).
2-Carboxybenzaldehyde <=> Phthalate. 2-Carboxybenzaldehyde + NAD+ + H2O <=> Phthalate + NADH + H+ (R05643, EC 1.2.1.78). Catalysed by 2-formylbenzoate dehydrogenase: RB548_29495.
2,5-Dichloro-4-oxohex-2-enedioate <=> 2-Chloro-3-oxoadipate. 2,5-Dichloro-4-oxohex-2-enedioate + 2 NADH + 2 H+ <=> 2-Chloro-3-oxoadipate + Hydrochloric acid + 2 NAD+ (R06848, EC 1.3.1.32). Catalysed by maleylacetate reductase: RB548_27040.
1-Methylnaphthalene <=> cis-1,2-Dihydroxy-1,2-dihydro-8-methylnaphthalene. 1-Methylnaphthalene + Oxygen + NADH + H+ <=> cis-1,2-Dihydroxy-1,2-dihydro-8-methylnaphthalene + NAD+ (R06909, EC 1.14.12.12). Catalysed by naphthalene 1,2-dioxygenase ferredoxin component: RB548_27175.
1-Hydroxymethylnaphthalene <=> 1-Naphthaldehyde. 1-Hydroxymethylnaphthalene + NAD+ <=> 1-Naphthaldehyde + NADH + H+ (R06917, EC 1.1.1.1). Catalysed by S-(hydroxymethyl)glutathione dehydrogenase / alcohol dehydrogenase: RB548_06155, RB548_31740; alcohol dehydrogenase, propanol-preferring: adhP, RB548_03610, RB548_31355.
(2-Naphthyl)methanol <=> 2-Naphthaldehyde. (2-Naphthyl)methanol + NAD+ <=> 2-Naphthaldehyde + NADH + H+ (R06927, EC 1.1.1.1). Catalysed by S-(hydroxymethyl)glutathione dehydrogenase / alcohol dehydrogenase: RB548_06155, RB548_31740; alcohol dehydrogenase, propanol-preferring: adhP, RB548_03610, RB548_31355.
(2-Naphthyl)methanol <=> cis-1,2-Dihydroxy-1,2-dihydro-7-hydroxymethylnaphthalene. (2-Naphthyl)methanol + Oxygen + NADH + H+ <=> cis-1,2-Dihydroxy-1,2-dihydro-7-hydroxymethylnaphthalene + NAD+ (R06930, EC 1.14.12.12). Catalysed by naphthalene 1,2-dioxygenase ferredoxin component: RB548_27175.
2-Methylnaphthalene <=> cis-1,2-Dihydroxy-1,2-dihydro-7-methylnaphthalene. 2-Methylnaphthalene + Oxygen + NADH + H+ <=> cis-1,2-Dihydroxy-1,2-dihydro-7-methylnaphthalene + NAD+ (R06937, EC 1.14.12.12). Catalysed by naphthalene 1,2-dioxygenase ferredoxin component: RB548_27175.
Phenylacetonitrile <=> 2-Phenylacetamide. Phenylacetonitrile + H2O <=> 2-Phenylacetamide (R07854, EC 4.2.1.84). Catalysed by nitrile hydratase subunit alpha: nthA; nitrile hydratase subunit beta: nthB.
2-Phenylacetamide <=> Phenylacetic acid. 2-Phenylacetamide + H2O <=> Phenylacetic acid + Ammonia (R02540, EC 3.5.1.4). Catalysed by amidase: RB548_22300.
Anthracene <=> Anthracene-cis-1,2-dihydrodiol. Anthracene + Oxygen + NADH + H+ <=> Anthracene-cis-1,2-dihydrodiol + NAD+ (R07704, EC 1.14.12.12). Catalysed by naphthalene 1,2-dioxygenase ferredoxin component: RB548_27175.
Nitrobenzene <=> Catechol. Nitrobenzene + Oxygen + NADH + H+ <=> Catechol + Nitrite + NAD+ (R07706, EC 1.14.12.23). Catalysed by naphthalene 1,2-dioxygenase ferredoxin component: RB548_27175.
Bromoxynil <=> 3,5-Dibromo-4-hydroxybenzamide. Bromoxynil + H2O <=> 3,5-Dibromo-4-hydroxybenzamide (R07780, EC 4.2.1.84). Catalysed by nitrile hydratase subunit alpha: nthA; nitrile hydratase subunit beta: nthB.
Benzonitrile <=> Benzamide. Benzonitrile + H2O <=> Benzamide (R05596, EC 4.2.1.84). Catalysed by nitrile hydratase subunit alpha: nthA; nitrile hydratase subunit beta: nthB.
Benzamide <=> Benzoate. Benzamide + H2O <=> Benzoate + Ammonia (R05590, EC 3.5.1.4). Catalysed by amidase: RB548_22300.
Trinitrotoluene <=> 4-Hydroxylamino-2,6-dinitrotoluene. Trinitrotoluene + 2 NADPH + 2 H+ <=> 4-Hydroxylamino-2,6-dinitrotoluene + 2 NADP+ + H2O (R08014, EC 1.-.-.-). Catalysed by N-ethylmaleimide reductase: RB548_07775.
2,4-Diamino-6-nitrotoluene <=> 2,4-Diamino-6-hydroxylaminotoluene (R08034, EC 1.12.99.6). Catalysed by hydrogenase large subunit: RB548_23475; hydrogenase small subunit: RB548_23470.
Trinitrotoluene <=> 4-Hydroxylamino-2,6-dinitrotoluene. Trinitrotoluene + 2 NADH + 2 H+ <=> 4-Hydroxylamino-2,6-dinitrotoluene + 2 NAD+ + H2O (R08017, EC 1.-.-.-). Catalysed by N-ethylmaleimide reductase: RB548_07775.
Trinitrotoluene <=> 2-Hydroxylamino-4,6-dinitrotoluene. Trinitrotoluene + 2 NADH + 2 H+ <=> 2-Hydroxylamino-4,6-dinitrotoluene + 2 NAD+ + H2O (R08042, EC 1.-.-.-). Catalysed by N-ethylmaleimide reductase: RB548_07775.
3-Fluorocatechol <=> 2-Fluoro-cis,cis-muconate. 3-Fluorocatechol + Oxygen <=> 2-Fluoro-cis,cis-muconate (R08114, EC 1.13.11.1). Catalysed by catechol 1,2-dioxygenase: RB548_28240.
4-Fluorocatechol <=> 3-Fluoro-cis,cis-muconate. 4-Fluorocatechol + Oxygen <=> 3-Fluoro-cis,cis-muconate (R08115, EC 1.13.11.1). Catalysed by catechol 1,2-dioxygenase: RB548_28240.
L-Fucose <=> L-Fucono-1,5-lactone. L-Fucose + NAD+ <=> L-Fucono-1,5-lactone + NADH + H+ (R08926, EC 1.1.1.122). Catalysed by D-threo-aldose 1-dehydrogenase: RB548_18550, RB548_21305, RB548_28535.
L-Fucono-1,5-lactone <=> L-Fuconate. L-Fucono-1,5-lactone + H2O <=> L-Fuconate (R10689, EC 3.1.1.120). Catalysed by L-fucono-1,5-lactonase: RB548_18575.
2-Dehydro-3-deoxy-L-fuconate <=> 2,4-Diketo-3-deoxy-L-fuconate. 2-Dehydro-3-deoxy-L-fuconate + NAD+ <=> 2,4-Diketo-3-deoxy-L-fuconate + NADH + H+ (R10690, EC 1.1.1.434). Catalysed by 2-dehydro-3-deoxy-L-fuconate 4-dehydrogenase: RB548_16410.
Tetrachlorocatechol <=> Tetrachloro-cis,cis-muconate. Tetrachlorocatechol + Oxygen <=> Tetrachloro-cis,cis-muconate (R09134, EC 1.13.11.1). Catalysed by catechol 1,2-dioxygenase: RB548_28240.
2,3,5-Trichloromaleylacetate <=> 2,4-Dichloro-3-oxoadipate. 2,3,5-Trichloromaleylacetate + 2 NADH + 2 H+ <=> 2,4-Dichloro-3-oxoadipate + 2 NAD+ + Hydrochloric acid (R09137, EC 1.3.1.32). Catalysed by maleylacetate reductase: RB548_27040.
2,3,5-Trichloromaleylacetate <=> 2,4-Dichloro-3-oxoadipate. 2,3,5-Trichloromaleylacetate + 2 NADPH + 2 H+ <=> 2,4-Dichloro-3-oxoadipate + 2 NADP+ + Hydrochloric acid (R09138, EC 1.3.1.32). Catalysed by maleylacetate reductase: RB548_27040.
Benzo[a]pyrene <=> Benzo[a]pyrene-cis-9,10-dihydrodiol. Benzo[a]pyrene + Oxygen + NADH + H+ <=> Benzo[a]pyrene-cis-9,10-dihydrodiol + NAD+ (R09159, EC 1.14.12.12). Catalysed by naphthalene 1,2-dioxygenase ferredoxin component: RB548_27175.
2-Chloro-5-methylmaleylacetate <=> 5-Methylmaleylacetate. 2-Chloro-5-methylmaleylacetate + NADH + H+ <=> 5-Methylmaleylacetate + NAD+ + Hydrochloric acid (R09223, EC 1.3.1.32). Catalysed by maleylacetate reductase: RB548_27040.
5-Methylmaleylacetate <=> 2-Methyl-3-oxoadipate. 5-Methylmaleylacetate + NADH + H+ <=> 2-Methyl-3-oxoadipate + NAD+ (R09224, EC 1.3.1.32). Catalysed by maleylacetate reductase: RB548_27040.
2,4-Dinitrotoluene <=> 4-Methyl-5-nitrocatechol. 2,4-Dinitrotoluene + NADH + Oxygen + H+ <=> 4-Methyl-5-nitrocatechol + NAD+ + Nitrite (R09233, EC 1.14.12.24). Catalysed by naphthalene 1,2-dioxygenase ferredoxin component: RB548_27175.
1,2,3-Trihydroxybenzene <=> Phloroglucinol (R04297, EC 5.4.4.9). Catalysed by pyrogallol-phloroglucinol isomerase large subunit: RB548_01995; pyrogallol-phloroglucinol isomerase small subunit: RB548_01990.
1D-chiro-Inositol <=> 1-Keto-D-chiro-inositol. 1D-chiro-Inositol + NAD+ <=> 1-Keto-D-chiro-inositol + NADH + H+ (R09951, EC 1.1.1.369). Catalysed by myo-inositol 2-dehydrogenase / D-chiro-inositol 1-dehydrogenase: iolG, RB548_23120, RB548_31590.
1-Keto-D-chiro-inositol <=> 2,4,6/3,5-Pentahydroxycyclohexanone (R09952, EC 5.3.99.11). Catalysed by 2-keto-myo-inositol isomerase: RB548_26440.
Methanesulfonic acid <=> Sulfite. Methanesulfonic acid + Reduced FMN + Oxygen <=> FMN + Sulfite + H2O + Formaldehyde (R10206, EC 1.14.14.34, 1.14.14.5). Catalysed by FMN reductase: RB548_28450, msuE (RB548_31500); alkanesulfonate monooxygenase: ssuD (RB548_22150), ssuD (RB548_30225).

Other genes on the map:
RB548_00570: RbsD/FucU family protein [K02431; EC 5.1.3.29]
RB548_29380: RbsD/FucU family protein [K02431; EC 5.1.3.29]
RB548_08275: 2Fe-2S iron-sulfur cluster-binding protein [K04755]
RB548_23265: cupin domain-containing protein [K26933; EC 4.2.99.25]

Modules complete in this genome:
Pentose phosphate pathway (Pentose phosphate cycle) (M00004)
Pentose phosphate pathway, oxidative phase, glucose-6P => ribulose-5P (M00006)
Pentose phosphate pathway, non-oxidative phase, fructose-6P => ribose-5P (M00007)
Entner-Doudoroff pathway, glucose-6P => glyceraldehyde-3P + pyruvate (M00008)
Denitrification, nitrate => nitrogen (M00529)
Assimilatory nitrate reduction, nitrate => ammonia (M00531)
Phosphate acetyltransferase-acetate kinase pathway, acetyl-CoA => acetate (M00579)
Reductive pentose phosphate cycle (Calvin cycle) (M00165)
CAM (Crassulacean acid metabolism), light (M00169)
Nitrogen fixation, nitrogen => ammonia (M00175)
Ectoine degradation, ectoine => aspartate (M00919)
